Pyrimidine metabolism in Methylomonas koyamae JCM 16701
Subsystem of EMBL GEMs Methylomonas koyamae JCM 16701, a genome-scale metabolic model of Methylomonas koyamae JCM 16701. It holds 4 reactions and 3 genes.
The model file names no subsystems; reactions are grouped by the subsystem or pathway that their identifiers have in BiGG, VMH, KEGG or MetaCyc, so a group may be only a fragment of its pathway.

1. DCTP deaminase, EC 3.5.4.13
   CTP + H+ + H2O -> Ammonium + UTP  (cytosol)
   Genes: WP_054761080.1

2. Nucleoside-triphosphatase (UTP), EC 3.6.1.5
   H2O + UTP -> H+ + Phosphate + UDP  (cytosol)
   Genes: WP_054760538.1 or WP_082409576.1

3. ITP:cytidine 5'-phosphotransferase, EC 2.7.1.48
   Cytidine + ITP -> CMP + H+ + IDP  (cytosol)

4. Pyruvate kinase(5), EC 2.7.1.40
   H+ + IDP + Phosphoenolpyruvate -> ITP + Pyruvate  (cytosol)